Transport, periplasmatic in Escherichia coli O104 H4 str 11 03439 (part 4 of 5)
Subsystem of AGORA2 Escherichia coli O104 H4 str 11 03439, a genome-scale metabolic model of Escherichia coli O104 H4 str 11 03439, version 2.01. It holds 1159 reactions.

693. Glucuronate transport in via proton symport Ketoprofen Glucuronide, periplasmatic
   H+ [periplasm] + Ketoprofen Glucuronide [periplasm] -> H+ [cytosol] + Ketoprofen Glucuronide [cytosol]

694. beta-glucuronidase reaction product export Ketoprofen (2-(3-Benzoylphenyl)Propionic Acid), periplasmatic
   Ketoprofen (2-(3-Benzoylphenyl)Propionic Acid) [cytosol] -> Ketoprofen (2-(3-Benzoylphenyl)Propionic Acid) [periplasm]

695. Ketoprofen (2-(3-Benzoylphenyl)Propionic Acid) diffusion extracellular to periplasm
   Ketoprofen (2-(3-Benzoylphenyl)Propionic Acid) [extracellular space] <-> Ketoprofen (2-(3-Benzoylphenyl)Propionic Acid) [periplasm]

696. potassium diffusion extracellular to periplasm
   potassium [extracellular space] <-> potassium [periplasm]

697. potassium transport via uniport reversible (facilitated diffusion), periplasmatic
   potassium [periplasm] <-> potassium [cytosol]

698. potassium proton antiporter irreversible, periplasmatic
   H+ [periplasm] + potassium [cytosol] -> H+ [cytosol] + potassium [periplasm]

699. Lactulose diffusion extracellular to periplasm
   Lactulose [extracellular space] <-> Lactulose [periplasm]

700. Lactulose transport via proton symport, periplasmatic
   H+ [periplasm] + Lactulose [periplasm] <-> H+ [cytosol] + Lactulose [cytosol]

701. D-lactate diffusion extracellular to periplasm
   D-lactate [extracellular space] <-> D-lactate [periplasm]

702. D-Lactate Transport via Proton Symport, periplasmatic
   H+ [periplasm] + D-lactate [periplasm] <-> H+ [cytosol] + D-lactate [cytosol]

703. L-lactate diffusion extracellular to periplasm
   L-lactate [extracellular space] <-> L-lactate [periplasm]

704. L-Lactate Reversible Transport via Proton Symport, periplasmatic
   H+ [periplasm] + L-lactate [periplasm] <-> H+ [cytosol] + L-lactate [cytosol]

705. Lactose diffusion extracellular to periplasm
   Lactose [extracellular space] <-> Lactose [periplasm]

706. lactose transport via ABC system (import), periplasmatic
   ATP [cytosol] + H2O [cytosol] + Lactose [periplasm] -> ADP [cytosol] + H+ [cytosol] + Lactose [cytosol] + phosphate [cytosol]

707. Lactose transport via proton symport, periplasmatic
   H+ [periplasm] + Lactose [periplasm] <-> H+ [cytosol] + Lactose [cytosol]

708. L-cysteate(1-) diffusion extracellular to periplasm
   L-cysteate(1-) [extracellular space] <-> L-cysteate(1-) [periplasm]

709. L-cysteate transport via ABC system, periplasmatic
   L-cysteate(1-) [periplasm] + ATP [cytosol] + H2O [cytosol] -> L-cysteate(1-) [cytosol] + ADP [cytosol] + H+ [cytosol] + phosphate [cytosol]

710. L-leucine diffusion extracellular to periplasm
   L-leucine [extracellular space] <-> L-leucine [periplasm]

711. L-leucine transport via ABC system, periplasmatic
   ATP [cytosol] + H2O [cytosol] + L-leucine [periplasm] -> ADP [cytosol] + H+ [cytosol] + L-leucine [cytosol] + phosphate [cytosol]

712. L-leucine reversible transport via proton symport, periplasmatic
   H+ [periplasm] + L-leucine [periplasm] <-> H+ [cytosol] + L-leucine [cytosol]

713. Transport of L-Leucine via Sodium Symport, periplasmatic
   L-leucine [periplasm] + Sodium [periplasm] -> L-leucine [cytosol] + Sodium [cytosol]

714. beta-glucuronidase reaction product export Losartan-E3174/ losartan-M6, periplasmatic
   Losartan-E3174/ losartan-M6 [cytosol] -> Losartan-E3174/ losartan-M6 [periplasm]

715. Losartan-E3174/ losartan-M6 diffusion extracellular to periplasm
   Losartan-E3174/ losartan-M6 [extracellular space] <-> Losartan-E3174/ losartan-M6 [periplasm]

716. Losartan-N1-glucuronide diffusion extracellular to periplasm
   Losartan-N1-glucuronide [extracellular space] <-> Losartan-N1-glucuronide [periplasm]

717. Glucuronate transport in via proton symport Losartan-N1-glucuronide, periplasmatic
   H+ [periplasm] + Losartan-N1-glucuronide [periplasm] -> H+ [cytosol] + Losartan-N1-glucuronide [cytosol]

718. Losartan-M4 (glucuronide derivative) diffusion extracellular to periplasm
   Losartan-M4 (glucuronide derivative) [extracellular space] <-> Losartan-M4 (glucuronide derivative) [periplasm]

719. Glucuronate transport in via proton symport Losartan-M4 (glucuronide derivative), periplasmatic
   H+ [periplasm] + Losartan-M4 (glucuronide derivative) [periplasm] -> H+ [cytosol] + Losartan-M4 (glucuronide derivative) [cytosol]

720. Losartan-N2-glucuronide / Losartan-M7 diffusion extracellular to periplasm
   Losartan-N2-glucuronide / Losartan-M7 [extracellular space] <-> Losartan-N2-glucuronide / Losartan-M7 [periplasm]

721. Glucuronate transport in via proton symport Losartan-N2-glucuronide / Losartan-M7, periplasmatic
   H+ [periplasm] + Losartan-N2-glucuronide / Losartan-M7 [periplasm] -> H+ [cytosol] + Losartan-N2-glucuronide / Losartan-M7 [cytosol]

722. beta-glucuronidase reaction product export Losartan, periplasmatic
   Losartan [cytosol] -> Losartan [periplasm]

723. Losartan diffusion extracellular to periplasm
   Losartan [extracellular space] <-> Losartan [periplasm]

724. Glycodeoxycholic Acid diffusion extracellular to periplasm
   Glycodeoxycholic Acid [extracellular space] <-> Glycodeoxycholic Acid [periplasm]

725. Maltohexaose diffusion extracellular to periplasm
   Maltohexaose [extracellular space] <-> Maltohexaose [periplasm]

726. maltohexaose transport via ABC system, periplasmatic
   ATP [cytosol] + H2O [cytosol] + Maltohexaose [periplasm] -> ADP [cytosol] + H+ [cytosol] + Maltohexaose [cytosol] + phosphate [cytosol]

727. maltotriose diffusion extracellular to periplasm
   maltotriose [extracellular space] <-> maltotriose [periplasm]

728. Maltotriose transport via ABC system, periplasmatic, EC 3.6.3
   ATP [cytosol] + H2O [cytosol] + maltotriose [periplasm] -> ADP [cytosol] + H+ [cytosol] + maltotriose [cytosol] + phosphate [cytosol]

729. Maltose diffusion extracellular to periplasm
   Maltose [extracellular space] <-> Maltose [periplasm]

730. maltose transport via ABC system, periplasmatic, EC 3.6.3.19
   ATP [cytosol] + H2O [cytosol] + Maltose [periplasm] -> ADP [cytosol] + H+ [cytosol] + Maltose [cytosol] + phosphate [cytosol]

731. maltose transport via PEP:Pyr PTS, periplasmatic
   Maltose [periplasm] + Phosphoenolpyruvate [cytosol] -> Maltose 6-phosphate [cytosol] + Pyruvate [cytosol]

732. (S)-malate(2-) diffusion extracellular to periplasm
   L-malate [extracellular space] <-> L-malate [periplasm]

733. Malate transport via proton symport (2 H), periplasmatic
   2 H+ [periplasm] + L-malate [periplasm] -> 2 H+ [cytosol] + L-malate [cytosol]

734. L-malate reversible transport via proton symport, periplasmatic
   H+ [periplasm] + L-malate [periplasm] <-> H+ [cytosol] + L-malate [cytosol]

735. D-Mannose 6-phosphate diffusion extracellular to periplasm
   D-Mannose 6-phosphate [extracellular space] <-> D-Mannose 6-phosphate [periplasm]

736. Mannose-6-phosphate transport via phosphate antiport, periplasmatic
   D-Mannose 6-phosphate [periplasm] + 2 phosphate [cytosol] -> D-Mannose 6-phosphate [cytosol] + 2 phosphate [periplasm]

737. mannotriose (beta-1,4) diffusion extracellular to periplasm
   mannotriose (beta-1,4) [extracellular space] <-> mannotriose (beta-1,4) [periplasm]

738. mannotriose transport via ABC transporter, periplasmatic
   ATP [cytosol] + H2O [cytosol] + mannotriose (beta-1,4) [periplasm] -> ADP [cytosol] + H+ [cytosol] + mannotriose (beta-1,4) [cytosol] + phosphate [cytosol]

739. D-Mannose diffusion extracellular to periplasm
   D-Mannose [extracellular space] <-> D-Mannose [periplasm]

740. mannose transport via ABC transporter, periplasmatic
   ATP [cytosol] + H2O [cytosol] + D-Mannose [periplasm] -> ADP [cytosol] + H+ [cytosol] + D-Mannose [cytosol] + phosphate [cytosol]

741. D-mannose transport via PEP:Pyr PTS, periplasmatic
   D-Mannose [periplasm] + Phosphoenolpyruvate [cytosol] -> D-Mannose 6-phosphate [cytosol] + Pyruvate [cytosol]

742. Midazolam-Glucuronide diffusion extracellular to periplasm
   Midazolam-Glucuronide [extracellular space] <-> Midazolam-Glucuronide [periplasm]

743. Glucuronate transport in via proton symport Midazolam-glucuronide, periplasmatic
   H+ [periplasm] + Midazolam-Glucuronide [periplasm] -> H+ [cytosol] + Midazolam-Glucuronide [cytosol]

744. Midazolam Glucuronide diffusion extracellular to periplasm
   Midazolam Glucuronide [extracellular space] <-> Midazolam Glucuronide [periplasm]

745. Glucuronate transport in via proton symport Midazolam Glucuronide, periplasmatic
   H+ [periplasm] + Midazolam Glucuronide [periplasm] -> H+ [cytosol] + Midazolam Glucuronide [cytosol]

746. beta-glucuronidase reaction product export Midazolam, periplasmatic
   Midazolam [cytosol] -> Midazolam [periplasm]

747. Midazolam diffusion extracellular to periplasm
   Midazolam [extracellular space] <-> Midazolam [periplasm]

748. Melibiose diffusion extracellular to periplasm
   Melibiose [extracellular space] <-> Melibiose [periplasm]

749. Melibiose transport in via symport, reversible, periplasmatic
   H+ [periplasm] + Melibiose [periplasm] <-> H+ [cytosol] + Melibiose [cytosol]

750. methanol diffusion extracellular to periplasm
   methanol [extracellular space] <-> methanol [periplasm]

751. Methanol Diffusion, periplasmatic
   methanol [periplasm] <-> methanol [cytosol]

752. L-methionyl-L-alanine diffusion extracellular to periplasm
   L-methionyl-L-alanine [extracellular space] <-> L-methionyl-L-alanine [periplasm]

753. L-methionyl-L-alanine transport via ABC system, periplasmatic
   ATP [cytosol] + H2O [cytosol] + L-methionyl-L-alanine [periplasm] -> ADP [cytosol] + H+ [cytosol] + L-methionyl-L-alanine [cytosol] + phosphate [cytosol]

754. L-methionine-R-sulfoxide diffusion extracellular to periplasm
   L-methionine-R-sulfoxide [extracellular space] <-> L-methionine-R-sulfoxide [periplasm]

755. L-methionine R-oxide transport via ABC system, periplasmatic
   ATP [cytosol] + H2O [cytosol] + L-methionine-R-sulfoxide [periplasm] -> ADP [cytosol] + H+ [cytosol] + L-methionine-R-sulfoxide [cytosol] + phosphate [cytosol]

756. L-Methionine Sulfoxide diffusion extracellular to periplasm
   L-Methionine Sulfoxide [extracellular space] <-> L-Methionine Sulfoxide [periplasm]

757. L-methionine S-oxide transport via ABC system, periplasmatic
   ATP [cytosol] + H2O [cytosol] + L-Methionine Sulfoxide [periplasm] -> ADP [cytosol] + H+ [cytosol] + L-Methionine Sulfoxide [cytosol] + phosphate [cytosol]

758. D-Methionine diffusion extracellular to periplasm
   D-Methionine [extracellular space] <-> D-Methionine [periplasm]

759. D-methionine transport via ABC system, periplasmatic
   ATP [cytosol] + H2O [cytosol] + D-Methionine [periplasm] -> ADP [cytosol] + H+ [cytosol] + D-Methionine [cytosol] + phosphate [cytosol]

760. L-methionine diffusion extracellular to periplasm
   L-methionine [extracellular space] <-> L-methionine [periplasm]

761. magnesium diffusion extracellular to periplasm
   magnesium [extracellular space] <-> magnesium [periplasm]

762. magnesium transport via ABC system, periplasmatic
   ATP [cytosol] + H2O [cytosol] + magnesium [periplasm] -> ADP [cytosol] + H+ [cytosol] + magnesium [cytosol] + phosphate [cytosol]

763. magnesium transport in/out via permease (no H+), periplasmatic
   magnesium [cytosol] <-> magnesium [periplasm]

764. Misonidazole Glucuronide diffusion extracellular to periplasm
   Misonidazole Glucuronide [extracellular space] <-> Misonidazole Glucuronide [periplasm]

765. Glucuronate transport in via proton symport Misonidazole Glucuronide, periplasmatic
   H+ [periplasm] + Misonidazole Glucuronide [periplasm] -> H+ [cytosol] + Misonidazole Glucuronide [cytosol]

766. beta-glucuronidase reaction product export Misonidazole, periplasmatic
   Misonidazole [cytosol] -> Misonidazole [periplasm]

767. Misonidazole diffusion extracellular to periplasm
   Misonidazole [extracellular space] <-> Misonidazole [periplasm]

768. Menaquinone Secretion/ Uptake (Menaquinone 8), periplasmatic
   Menaquinone 8 [cytosol] <-> Menaquinone 8 [periplasm]

769. Menaquinone 8 diffusion extracellular to periplasm
   Menaquinone 8 [extracellular space] <-> Menaquinone 8 [periplasm]

770. Mn2+ diffusion extracellular to periplasm
   Mn2+ [extracellular space] <-> Mn2+ [periplasm]

771. manganese transport in via proton symport, periplasmatic
   H+ [periplasm] + Mn2+ [periplasm] -> H+ [cytosol] + Mn2+ [cytosol]

772. D-Mannitol diffusion extracellular to periplasm
   D-Mannitol [extracellular space] <-> D-Mannitol [periplasm]

773. mannitol transport via PEP:Pyr PTS, periplasmatic
   D-Mannitol [periplasm] + Phosphoenolpyruvate [cytosol] -> D-Mannitol 1-phosphate [cytosol] + Pyruvate [cytosol]

774. 3-(n-Morpholino)Propanesulfonic Acid diffusion extracellular to periplasm
   3-(n-Morpholino)Propanesulfonic Acid [extracellular space] <-> 3-(n-Morpholino)Propanesulfonic Acid [periplasm]

775. MOPS transport via ABC system, periplasmatic
   ATP [cytosol] + H2O [cytosol] + 3-(n-Morpholino)Propanesulfonic Acid [periplasm] -> ADP [cytosol] + H+ [cytosol] + 3-(n-Morpholino)Propanesulfonic Acid [cytosol] + phosphate [cytosol]

776. Menaquinone 7 secretion, periplasmatic
   Menaquinone 7 [cytosol] -> Menaquinone 7 [periplasm]

777. Menaquinone 7 diffusion extracellular to periplasm
   Menaquinone 7 [extracellular space] <-> Menaquinone 7 [periplasm]

778. Morphine 3-Glucuronide diffusion extracellular to periplasm
   Morphine 3-Glucuronide [extracellular space] <-> Morphine 3-Glucuronide [periplasm]

779. Glucuronate transport in via proton symport Morphine 3-Glucuronide, periplasmatic
   H+ [periplasm] + Morphine 3-Glucuronide [periplasm] -> H+ [cytosol] + Morphine 3-Glucuronide [cytosol]

780. Morphine 6-Glucuronide diffusion extracellular to periplasm
   Morphine 6-Glucuronide [extracellular space] <-> Morphine 6-Glucuronide [periplasm]

781. Glucuronate transport in via proton symport Morphine 6-Glucuronide, periplasmatic
   H+ [periplasm] + Morphine 6-Glucuronide [periplasm] -> H+ [cytosol] + Morphine 6-Glucuronide [cytosol]

782. beta-glucuronidase reaction product export Morphine, periplasmatic
   Morphine [cytosol] -> Morphine [periplasm]

783. Morphine diffusion extracellular to periplasm
   Morphine [extracellular space] <-> Morphine [periplasm]

784. methanesulfonate diffusion extracellular to periplasm
   methanesulfonate [extracellular space] <-> methanesulfonate [periplasm]

785. methanesulfonate transport via ABC system (periplasm), periplasmatic
   ATP [cytosol] + H2O [cytosol] + methanesulfonate [periplasm] -> ADP [cytosol] + H+ [cytosol] + methanesulfonate [cytosol] + phosphate [cytosol]

786. Transport of Thf, Extracellular , periplasmatic
   5-Methyltetrahydrofolate [cytosol] -> 5-Methyltetrahydrofolate [periplasm]

787. Metronidazole Beta-D-Glucuronide diffusion extracellular to periplasm
   Metronidazole Beta-D-Glucuronide [extracellular space] <-> Metronidazole Beta-D-Glucuronide [periplasm]

788. Glucuronate transport in via proton symport Metronidazole Beta-D-Glucuronide, periplasmatic
   H+ [periplasm] + Metronidazole Beta-D-Glucuronide [periplasm] -> H+ [cytosol] + Metronidazole Beta-D-Glucuronide [cytosol]

789. beta-glucuronidase reaction product export Metronidazole, periplasmatic
   Metronidazole [cytosol] -> Metronidazole [periplasm]

790. Metronidazole diffusion extracellular to periplasm
   Metronidazole [extracellular space] <-> Metronidazole [periplasm]

791. Sodium diffusion extracellular to periplasm
   Sodium [extracellular space] <-> Sodium [periplasm]

792. Nicotinic acid transport by proton symport reversible, periplasmatic
   H+ [cytosol] + Nicotinate [cytosol] <-> H+ [periplasm] + Nicotinate [periplasm]

793. Nicotinate diffusion extracellular to periplasm
   Nicotinate [extracellular space] <-> Nicotinate [periplasm]

794. Sodium Proton Antiporter (H:Na Is 1:1), periplasmatic
   H+ [periplasm] + Sodium [cytosol] <-> H+ [cytosol] + Sodium [periplasm]

795. Nicotinamide transport by proton symport reversible, periplasmatic
   H+ [cytosol] + Nicotinamide [cytosol] <-> H+ [periplasm] + Nicotinamide [periplasm]

796. Nicotinamide diffusion extracellular to periplasm
   Nicotinamide [extracellular space] <-> Nicotinamide [periplasm]

797. Nitrosochloramphenicol diffusion extracellular to periplasm
   Nitrosochloramphenicol [extracellular space] <-> Nitrosochloramphenicol [periplasm]

798. Transport of Ammonium ion, periplasmatic
   Ammonium [periplasm] <-> Ammonium [cytosol]

799. Ammonium diffusion extracellular to periplasm
   Ammonium [extracellular space] <-> Ammonium [periplasm]

800. NMN diffusion extracellular to periplasm
   NMN [extracellular space] <-> NMN [periplasm]

801. NMN permease, periplasmatic
   NMN [periplasm] -> NMN [cytosol]

802. Nitrite diffusion extracellular to periplasm
   Nitrite [extracellular space] <-> Nitrite [periplasm]

803. nitrite transport in via proton symport, irreversible, periplasmatic
   H+ [periplasm] + Nitrite [periplasm] -> H+ [cytosol] + Nitrite [cytosol]

804. nitrate transport in via nitrite antiport, periplasmatic
   Nitrite [cytosol] + Nitrate [periplasm] -> Nitrite [periplasm] + Nitrate [cytosol]

805. Nitrate diffusion extracellular to periplasm
   Nitrate [extracellular space] <-> Nitrate [periplasm]

806. nitrate transport via ABC system, periplasmatic, EC 3.6.3.26
   ATP [cytosol] + H2O [cytosol] + Nitrate [periplasm] -> ADP [cytosol] + H+ [cytosol] + Nitrate [cytosol] + phosphate [cytosol]

807. nitrate transport in via proton symport, periplasmatic
   H+ [periplasm] + Nitrate [periplasm] -> H+ [cytosol] + Nitrate [cytosol]

808. Nisoldipine (M5) Glucuronide diffusion extracellular to periplasm
   Nisoldipine (M5) Glucuronide [extracellular space] <-> Nisoldipine (M5) Glucuronide [periplasm]

809. Glucuronate transport in via proton symport Nisoldipine (M5) Glucuronide, periplasmatic
   H+ [periplasm] + Nisoldipine (M5) Glucuronide [periplasm] -> H+ [cytosol] + Nisoldipine (M5) Glucuronide [cytosol]

810. beta-glucuronidase reaction product export Nisoldipine (M5), periplasmatic
   Nisoldipine (M5) [cytosol] -> Nisoldipine (M5) [periplasm]

811. Nisoldipine (M5) diffusion extracellular to periplasm
   Nisoldipine (M5) [extracellular space] <-> Nisoldipine (M5) [periplasm]

812. Norverapamil Glucuronide diffusion extracellular to periplasm
   Norverapamil Glucuronide [extracellular space] <-> Norverapamil Glucuronide [periplasm]

813. Glucuronate transport in via proton symport Norverapamil Glucuronide, periplasmatic
   H+ [periplasm] + Norverapamil Glucuronide [periplasm] -> H+ [cytosol] + Norverapamil Glucuronide [cytosol]

814. Norverapamil diffusion extracellular to periplasm
   Norverapamil [extracellular space] <-> Norverapamil [periplasm]

815. Nitrazepam, Benzalin, Neozepam diffusion extracellular to periplasm
   Nitrazepam, Benzalin, Neozepam [extracellular space] <-> Nitrazepam, Benzalin, Neozepam [periplasm]

816. N-Hydroxylated Phenacetin Glucuronide diffusion extracellular to periplasm
   N-Hydroxylated Phenacetin Glucuronide [extracellular space] <-> N-Hydroxylated Phenacetin Glucuronide [periplasm]

817. Glucuronate transport in via proton symport N-Hydroxylated Phenacetin Glucuronide, periplasmatic
   N-Hydroxylated Phenacetin Glucuronide [periplasm] + H+ [periplasm] -> N-Hydroxylated Phenacetin Glucuronide [cytosol] + H+ [cytosol]

818. beta-glucuronidase reaction product export N-Hydroxylated Phenacetin, periplasmatic
   N-Hydroxylated Phenacetin [cytosol] -> N-Hydroxylated Phenacetin [periplasm]

819. N-Hydroxylated Phenacetin diffusion extracellular to periplasm
   N-Hydroxylated Phenacetin [extracellular space] <-> N-Hydroxylated Phenacetin [periplasm]

820. O2 transport in via diffusion, periplasmatic
   O2 [periplasm] -> O2 [cytosol]

821. O2 diffusion extracellular to periplasm
   O2 [extracellular space] <-> O2 [periplasm]

822. octadecanoate (n-C18:0) diffusion extracellular to periplasm
   octadecanoate (n-C18:0) [extracellular space] <-> octadecanoate (n-C18:0) [periplasm]

823. Octadecanoate transport via proton symport, periplasmatic
   H+ [periplasm] + octadecanoate (n-C18:0) [periplasm] -> H+ [cytosol] + octadecanoate (n-C18:0) [cytosol]

824. O-Desmethylepigalantamine Glucuronide diffusion extracellular to periplasm
   O-Desmethylepigalantamine Glucuronide [extracellular space] <-> O-Desmethylepigalantamine Glucuronide [periplasm]

825. Glucuronate transport in via proton symport O-Desmethylepigalantamine Glucuronide, periplasmatic
   H+ [periplasm] + O-Desmethylepigalantamine Glucuronide [periplasm] -> H+ [cytosol] + O-Desmethylepigalantamine Glucuronide [cytosol]

826. beta-glucuronidase reaction product export O-Desmethylepigalantamine, periplasmatic
   O-Desmethylepigalantamine [cytosol] -> O-Desmethylepigalantamine [periplasm]

827. O-Desmethylepigalantamine diffusion extracellular to periplasm
   O-Desmethylepigalantamine [extracellular space] <-> O-Desmethylepigalantamine [periplasm]

828. O-Desmethylgalantamine Glucuronide diffusion extracellular to periplasm
   O-Desmethylgalantamine Glucuronide [extracellular space] <-> O-Desmethylgalantamine Glucuronide [periplasm]

829. Glucuronate transport in via proton symport O-Desmethylgalantamine Glucuronide, periplasmatic
   H+ [periplasm] + O-Desmethylgalantamine Glucuronide [periplasm] -> H+ [cytosol] + O-Desmethylgalantamine Glucuronide [cytosol]

830. beta-glucuronidase reaction product export O-Desmethylgalantamine, periplasmatic
   O-Desmethylgalantamine [cytosol] -> O-Desmethylgalantamine [periplasm]

831. O-Desmethylgalantamine diffusion extracellular to periplasm
   O-Desmethylgalantamine [extracellular space] <-> O-Desmethylgalantamine [periplasm]

832. Etravarine Monohydroxylated Glucuronide (M7) diffusion extracellular to periplasm
   Etravarine Monohydroxylated Glucuronide (M7) [extracellular space] <-> Etravarine Monohydroxylated Glucuronide (M7) [periplasm]

833. Glucuronate transport in via proton symport Etravarine Monohydroxylated Glucuronide (M7), periplasmatic
   H+ [periplasm] + Etravarine Monohydroxylated Glucuronide (M7) [periplasm] -> H+ [cytosol] + Etravarine Monohydroxylated Glucuronide (M7) [cytosol]

834. beta-glucuronidase reaction product export Etravarine Monohydroxylated (M1  M2  M3), periplasmatic
   Etravarine Monohydroxylated (M1, M2, M3) [cytosol] -> Etravarine Monohydroxylated (M1, M2, M3) [periplasm]

835. Etravarine Monohydroxylated (M1, M2, M3) diffusion extracellular to periplasm
   Etravarine Monohydroxylated (M1, M2, M3) [extracellular space] <-> Etravarine Monohydroxylated (M1, M2, M3) [periplasm]

836. Phenobarbital O-Glucuronide diffusion extracellular to periplasm
   Phenobarbital O-Glucuronide [extracellular space] <-> Phenobarbital O-Glucuronide [periplasm]

837. Glucuronate transport in via proton symport Phenobarbital O-Glucuronide, periplasmatic
   H+ [periplasm] + Phenobarbital O-Glucuronide [periplasm] -> H+ [cytosol] + Phenobarbital O-Glucuronide [cytosol]

838. beta-glucuronidase reaction product export P-Hydroxyphenobarbital, periplasmatic
   P-Hydroxyphenobarbital [cytosol] -> P-Hydroxyphenobarbital [periplasm]

839. P-Hydroxyphenobarbital diffusion extracellular to periplasm
   P-Hydroxyphenobarbital [extracellular space] <-> P-Hydroxyphenobarbital [periplasm]

840. Oxalate secretion by diffusion, periplasmatic
   oxalate(2-) [cytosol] -> oxalate(2-) [periplasm]

841. oxalate(2-) diffusion extracellular to periplasm
   oxalate(2-) [extracellular space] <-> oxalate(2-) [periplasm]

842. phenylacetate diffusion extracellular to periplasm
   phenylacetate [extracellular space] <-> phenylacetate [periplasm]

843. phenylacetate transport in via proton symporter, periplasmatic
   H+ [periplasm] + phenylacetate [periplasm] <-> H+ [cytosol] + phenylacetate [cytosol]

844. Lead diffusion extracellular to periplasm
   Lead [extracellular space] <-> Lead [periplasm]

845. Lead (Pb+2) ABC transporter, periplasmatic
   ATP [cytosol] + H2O [cytosol] + Lead [cytosol] -> ADP [cytosol] + H+ [cytosol] + Lead [periplasm] + phosphate [cytosol]

846. p-Cresol diffusion extracellular to periplasm
   p-Cresol [extracellular space] <-> p-Cresol [periplasm]

847. p-cresol transport via proton symport, periplasmatic
   H+ [periplasm] + p-Cresol [periplasm] <-> H+ [cytosol] + p-Cresol [cytosol]

848. Protoheme diffusion extracellular to periplasm
   Protoheme [extracellular space] <-> Protoheme [periplasm]

849. Heme transport via ABC system, periplasmatic
   ATP [cytosol] + H2O [cytosol] + Protoheme [periplasm] -> ADP [cytosol] + H+ [cytosol] + Protoheme [cytosol] + phosphate [cytosol]

850. L-phenylalanine diffusion extracellular to periplasm
   L-phenylalanine [extracellular space] <-> L-phenylalanine [periplasm]

851. L-phenylalanine transport via proton symport, periplasmatic
   H+ [periplasm] + L-phenylalanine [periplasm] -> H+ [cytosol] + L-phenylalanine [cytosol]

852. Transport of L-Phenylalanine  via Diffusion, periplasmatic
   L-phenylalanine [periplasm] <-> L-phenylalanine [cytosol]

853. 3-(3-Hydroxyphenyl)Propionate Glucuronide diffusion extracellular to periplasm
   3-(3-Hydroxyphenyl)Propionate Glucuronide [extracellular space] <-> 3-(3-Hydroxyphenyl)Propionate Glucuronide [periplasm]

854. Glucuronate transport in via proton symport 3-(3-Hydroxyphenyl)Propionate Glucuronide, periplasmatic
   H+ [periplasm] + 3-(3-Hydroxyphenyl)Propionate Glucuronide [periplasm] -> H+ [cytosol] + 3-(3-Hydroxyphenyl)Propionate Glucuronide [cytosol]

855. beta-glucuronidase reaction product export 3-(3-hydroxyphenyl)propionate, periplasmatic
   p-hydroxyphenylpropionic acid [cytosol] -> p-hydroxyphenylpropionic acid [periplasm]

856. p-hydroxyphenylpropionic acid diffusion extracellular to periplasm
   p-hydroxyphenylpropionic acid [extracellular space] <-> p-hydroxyphenylpropionic acid [periplasm]

857. Phenacetin Glucuronide diffusion extracellular to periplasm
   Phenacetin Glucuronide [extracellular space] <-> Phenacetin Glucuronide [periplasm]

858. Glucuronate transport in via proton symport Phenacetin Glucuronide, periplasmatic
   H+ [periplasm] + Phenacetin Glucuronide [periplasm] -> H+ [cytosol] + Phenacetin Glucuronide [cytosol]

859. Pimelate diffusion extracellular to periplasm
   Pimelate [extracellular space] <-> Pimelate [periplasm]

860. pimelate transport via diffusion, reversible, periplasmatic
   Pimelate [periplasm] <-> Pimelate [cytosol]

861. phosphate transport via ABC system, periplasmatic
   ATP [cytosol] + H2O [cytosol] + phosphate [periplasm] -> ADP [cytosol] + H+ [cytosol] + 2 phosphate [cytosol]

862. PIt6b irreversible, periplasmatic
   H+ [periplasm] + phosphate [periplasm] -> H+ [cytosol] + phosphate [cytosol]

863. PIt7ir, periplasmatic
   3 Sodium [periplasm] + phosphate [periplasm] -> 3 Sodium [cytosol] + phosphate [cytosol]

864. hydrogenphosphate diffusion extracellular to periplasm
   phosphate [extracellular space] <-> phosphate [periplasm]

865. (R)-Pantothenate diffusion extracellular to periplasm
   (R)-Pantothenate [extracellular space] <-> (R)-Pantothenate [periplasm]

866. Pantothenate sodium symporter, periplasmatic
   Sodium [periplasm] + (R)-Pantothenate [periplasm] -> Sodium [cytosol] + (R)-Pantothenate [cytosol]

867. Propionate transport via proton symport reversible, periplasmatic
   H+ [cytosol] + Propionate [cytosol] <-> H+ [periplasm] + Propionate [periplasm]

868. propionate diffusion extracellular to periplasm
   Propionate [extracellular space] <-> Propionate [periplasm]

869. Diphosphate exporter, periplasmatic
   Diphosphate [cytosol] -> Diphosphate [periplasm]

870. Diphosphate diffusion extracellular to periplasm
   Diphosphate [extracellular space] <-> Diphosphate [periplasm]

871. Phenylpropanoate diffusion extracellular to periplasm
   Phenylpropanoate [extracellular space] <-> Phenylpropanoate [periplasm]

872. 3-phenylpropionate transport via proton symport, reversible, periplasmatic
   H+ [periplasm] + Phenylpropanoate [periplasm] <-> H+ [cytosol] + Phenylpropanoate [cytosol]

873. Probenecid Acyl Beta-D-Glucuronide diffusion extracellular to periplasm
   Probenecid Acyl Beta-D-Glucuronide [extracellular space] <-> Probenecid Acyl Beta-D-Glucuronide [periplasm]

874. Glucuronate transport in via proton symport Probenecid Acyl Beta-D-Glucuronide, periplasmatic
   H+ [periplasm] + Probenecid Acyl Beta-D-Glucuronide [periplasm] -> H+ [cytosol] + Probenecid Acyl Beta-D-Glucuronide [cytosol]

875. beta-glucuronidase reaction product export Probenecid, periplasmatic
   Probenecid [cytosol] -> Probenecid [periplasm]

876. Probenecid diffusion extracellular to periplasm
   Probenecid [extracellular space] <-> Probenecid [periplasm]

877. Prontosil Glucuronide diffusion extracellular to periplasm
   Prontosil Glucuronide [extracellular space] <-> Prontosil Glucuronide [periplasm]

878. Glucuronate transport in via proton symport Prontosil Glucuronide, periplasmatic
   H+ [periplasm] + Prontosil Glucuronide [periplasm] -> H+ [cytosol] + Prontosil Glucuronide [cytosol]

879. beta-glucuronidase reaction product export Prontosil, periplasmatic
   Prontosil [cytosol] -> Prontosil [periplasm]

880. Prontosil diffusion extracellular to periplasm
   Prontosil [extracellular space] <-> Prontosil [periplasm]

881. Propranolol Glucuronide diffusion extracellular to periplasm
   Propranolol Glucuronide [extracellular space] <-> Propranolol Glucuronide [periplasm]

882. Glucuronate transport in via proton symport Propranolol Glucuronide, periplasmatic
   H+ [periplasm] + Propranolol Glucuronide [periplasm] -> H+ [cytosol] + Propranolol Glucuronide [cytosol]

883. beta-glucuronidase reaction product export Propranolol, periplasmatic
   Propranolol [cytosol] -> Propranolol [periplasm]

884. Propranolol diffusion extracellular to periplasm
   Propranolol [extracellular space] <-> Propranolol [periplasm]

885. L-proline diffusion extracellular to periplasm
   L-proline [extracellular space] <-> L-proline [periplasm]

886. Transport of Proline via Pat4, periplasmatic
   L-proline [periplasm] <-> L-proline [cytosol]

887. L-proline transport via ABC system, periplasmatic
   ATP [cytosol] + H2O [cytosol] + L-proline [periplasm] -> ADP [cytosol] + H+ [cytosol] + phosphate [cytosol] + L-proline [cytosol]

888. L proline transport in via proton symport, periplasmatic
   H+ [periplasm] + L-proline [periplasm] -> H+ [cytosol] + L-proline [cytosol]

889. Na+/Proline-L Symporter, periplasmatic
   Sodium [periplasm] + L-proline [periplasm] -> Sodium [cytosol] + L-proline [cytosol]

890. Paroxetine Mii Glucuronide diffusion extracellular to periplasm
   Paroxetine Mii Glucuronide [extracellular space] <-> Paroxetine Mii Glucuronide [periplasm]

891. Glucuronate transport in via proton symport Paroxetine Mii Glucuronide, periplasmatic
   H+ [periplasm] + Paroxetine Mii Glucuronide [periplasm] -> H+ [cytosol] + Paroxetine Mii Glucuronide [cytosol]

892. beta-glucuronidase reaction product export Paroxetine Mii, periplasmatic
   Paroxetine Mii [cytosol] -> Paroxetine Mii [periplasm]

893. Paroxetine Mii diffusion extracellular to periplasm
   Paroxetine Mii [extracellular space] <-> Paroxetine Mii [periplasm]

894. Paroxetine Mi Glucuronide diffusion extracellular to periplasm
   Paroxetine Mi Glucuronide [extracellular space] <-> Paroxetine Mi Glucuronide [periplasm]

895. Glucuronate transport in via proton symport Paroxetine Mi Glucuronide, periplasmatic
   H+ [periplasm] + Paroxetine Mi Glucuronide [periplasm] -> H+ [cytosol] + Paroxetine Mi Glucuronide [cytosol]

896. beta-glucuronidase reaction product export Paroxetine Mi, periplasmatic
   Paroxetine Mi [cytosol] -> Paroxetine Mi [periplasm]

897. Paroxetine Mi diffusion extracellular to periplasm
   Paroxetine Mi [extracellular space] <-> Paroxetine Mi [periplasm]

898. pitavastatin-glucuronide diffusion extracellular to periplasm
   pitavastatin-glucuronide [extracellular space] <-> pitavastatin-glucuronide [periplasm]

899. Glucuronate transport in via proton symport pitavastatin-glucuronide, periplasmatic
   H+ [periplasm] + pitavastatin-glucuronide [periplasm] -> H+ [cytosol] + pitavastatin-glucuronide [cytosol]

900. beta-glucuronidase reaction product export pitavastatin, periplasmatic
   pitavastatin [cytosol] -> pitavastatin [periplasm]

901. pitavastatin diffusion extracellular to periplasm
   pitavastatin [extracellular space] <-> pitavastatin [periplasm]

902. pravastatin glucuronide diffusion extracellular to periplasm
   pravastatin glucuronide [extracellular space] <-> pravastatin glucuronide [periplasm]

903. Glucuronate transport in via proton symport pravastatin glucuronide, periplasmatic
   H+ [periplasm] + pravastatin glucuronide [periplasm] -> H+ [cytosol] + pravastatin glucuronide [cytosol]

904. beta-glucuronidase reaction product export pravastatin, periplasmatic
   pravastatin [cytosol] -> pravastatin [periplasm]

905. pravastatin diffusion extracellular to periplasm
   pravastatin [extracellular space] <-> pravastatin [periplasm]

906. Pyridoxamine diffusion extracellular to periplasm
   Pyridoxamine [extracellular space] <-> Pyridoxamine [periplasm]

907. Pyridoxamine transport via ECF transporter, periplasmatic
   ATP [cytosol] + H2O [cytosol] + Pyridoxamine [periplasm] -> ADP [cytosol] + H+ [cytosol] + phosphate [cytosol] + Pyridoxamine [cytosol]

908. Pyridoxine diffusion extracellular to periplasm
   Pyridoxine [extracellular space] <-> Pyridoxine [periplasm]

909. Pyridoxine transport via ECF transporter, periplasmatic
   ATP [cytosol] + H2O [cytosol] + Pyridoxine [periplasm] -> ADP [cytosol] + H+ [cytosol] + phosphate [cytosol] + Pyridoxine [cytosol]

910. Pyridoxal diffusion extracellular to periplasm
   Pyridoxal [extracellular space] <-> Pyridoxal [periplasm]

911. Pyridoxal transport via ECF transporter, periplasmatic
   ATP [cytosol] + H2O [cytosol] + Pyridoxal [periplasm] -> ADP [cytosol] + H+ [cytosol] + phosphate [cytosol] + Pyridoxal [cytosol]

912. Lactam N-Glucuronide Of R406 diffusion extracellular to periplasm
   Lactam N-Glucuronide Of R406 [extracellular space] <-> Lactam N-Glucuronide Of R406 [periplasm]

913. Glucuronate transport in via proton symport Lactam N-Glucuronide Of R406, periplasmatic
   H+ [periplasm] + Lactam N-Glucuronide Of R406 [periplasm] -> H+ [cytosol] + Lactam N-Glucuronide Of R406 [cytosol]

914. beta-glucuronidase reaction product export R406, periplasmatic
   R406 [cytosol] -> R406 [periplasm]

915. R406 diffusion extracellular to periplasm
   R406 [extracellular space] <-> R406 [periplasm]

916. Glucuronide R529 diffusion extracellular to periplasm
   Glucuronide R529 [extracellular space] <-> Glucuronide R529 [periplasm]

917. Glucuronate transport in via proton symport Glucuronide R529, periplasmatic
   H+ [periplasm] + Glucuronide R529 [periplasm] -> H+ [cytosol] + Glucuronide R529 [cytosol]

918. beta-glucuronidase reaction product export R529, periplasmatic
   R529 [cytosol] -> R529 [periplasm]

919. R529 diffusion extracellular to periplasm
   R529 [extracellular space] <-> R529 [periplasm]

920. R788 (Fostamatinib) diffusion extracellular to periplasm
   R788 (Fostamatinib) [extracellular space] <-> R788 (Fostamatinib) [periplasm]

921. regorafenib-N-?î?Ö-glucuronide diffusion extracellular to periplasm
   regorafenib-N-ß-glucuronide [extracellular space] <-> regorafenib-N-ß-glucuronide [periplasm]

922. Glucuronate transport in via proton symport regorafenib-glucuronide, periplasmatic
   H+ [periplasm] + regorafenib-N-ß-glucuronide [periplasm] -> H+ [cytosol] + regorafenib-N-ß-glucuronide [cytosol]

923. beta-glucuronidase reaction product export regorafenib, periplasmatic
   Regorafenib [cytosol] -> Regorafenib [periplasm]

924. Regorafenib diffusion extracellular to periplasm
   Regorafenib [extracellular space] <-> Regorafenib [periplasm]

925. Repaglinide Acyl-Beta-D-Glucuronide diffusion extracellular to periplasm
   Repaglinide Acyl-Beta-D-Glucuronide [extracellular space] <-> Repaglinide Acyl-Beta-D-Glucuronide [periplasm]

926. Glucuronate transport in via proton symport Repaglinide Acyl-Beta-D-Glucuronide, periplasmatic
   H+ [periplasm] + Repaglinide Acyl-Beta-D-Glucuronide [periplasm] -> H+ [cytosol] + Repaglinide Acyl-Beta-D-Glucuronide [cytosol]

927. beta-glucuronidase reaction product export Repaglinide, periplasmatic
   Repaglinide [cytosol] -> Repaglinide [periplasm]

928. Repaglinide diffusion extracellular to periplasm
   Repaglinide [extracellular space] <-> Repaglinide [periplasm]

929. Riboflavin diffusion extracellular to periplasm
   Riboflavin [extracellular space] <-> Riboflavin [periplasm]

930. riboflavin transport in via proton symport reversible, periplasmatic
   H+ [periplasm] + Riboflavin [periplasm] <-> H+ [cytosol] + Riboflavin [cytosol]

931. D-ribose diffusion extracellular to periplasm
   D-ribose [extracellular space] <-> D-ribose [periplasm]

932. D-ribose transport via ABC system, periplasmatic, EC 3.6.3.17
   ATP [cytosol] + H2O [cytosol] + D-ribose [periplasm] -> ADP [cytosol] + H+ [cytosol] + phosphate [cytosol] + D-ribose [cytosol]

933. D-ribose transport out via ABC system, periplasmatic
   ATP [cytosol] + H2O [cytosol] + D-ribose [cytosol] -> ADP [cytosol] + H+ [cytosol] + phosphate [cytosol] + D-ribose [periplasm]

934. L-Rhamnose diffusion extracellular to periplasm
   L-Rhamnose [extracellular space] <-> L-Rhamnose [periplasm]

935. L-rhamnose transport via proton symport, periplasmatic
   H+ [periplasm] + L-Rhamnose [periplasm] <-> H+ [cytosol] + L-Rhamnose [cytosol]

936. SKF 104557 Carbamyl Glucuronide diffusion extracellular to periplasm
   SKF 104557 Carbamyl Glucuronide [extracellular space] <-> SKF 104557 Carbamyl Glucuronide [periplasm]

937. Glucuronate transport in via proton symport SKF 104557 Carbamyl Glucuronide, periplasmatic
   H+ [periplasm] + SKF 104557 Carbamyl Glucuronide [periplasm] -> H+ [cytosol] + SKF 104557 Carbamyl Glucuronide [cytosol]

938. beta-glucuronidase reaction product export SKF 104557  (N-Despropyl Ropinirole), periplasmatic
   SKF 104557 (N-Despropyl Ropinirole) [cytosol] -> SKF 104557 (N-Despropyl Ropinirole) [periplasm]